Lreu_draft_3_refined_part03 (Lactobacillus_reuteri_MM41A_GEM): Transport, extracellular
Organism: Limosilactobacillus reuteri
34 reactions and 23 genes.
The model file names no subsystems; reactions are grouped by the subsystem or pathway that their identifiers have in BiGG, VMH, KEGG or MetaCyc, so a group may be only a fragment of its pathway.

reaction | equation | compartment | EC | gene rule | PMID
ACALDt: Acetaldehyde reversible transport | Acetaldehyde [extracellular space] <=> Acetaldehyde [cytosol] | several | - | - | -
ACt2r: Acetate reversible transport via proton symport | Acetate [extracellular space] + H+ [extracellular space] <=> Acetate [cytosol] + H+ [cytosol] | several | - | - | -
ADEt2: adenine transport via proton symport reversible | Adenine [extracellular space] + H+ [extracellular space] <=> Adenine [cytosol] + H+ [cytosol] | several | - | MBLCLPDI_00275 | -
AKGt2r: 2 oxoglutarate reversible transport via symport | 2-Oxoglutarate [extracellular space] + H+ [extracellular space] <=> 2-Oxoglutarate [cytosol] + H+ [cytosol] | several | - | - | -
ALAt2r: L alanine reversible transport via proton symport | L-Alanine [extracellular space] + H+ [extracellular space] <=> L-Alanine [cytosol] + H+ [cytosol] | several | - | MBLCLPDI_01438 or LLMG_RS01930_missing | -
ARGt2r: L-arginine transport in via proton symport | L-Arginine [extracellular space] + H+ [extracellular space] => L-Arginine [cytosol] + H+ [cytosol] | several | - | MBLCLPDI_00497 | -
BTNt2i: Biotin uptake | Biotin [extracellular space] + H+ [extracellular space] => Biotin [cytosol] + H+ [cytosol] | several | - | None_missing | -
CO2t: CO2 transporter via diffusion | CO2 [extracellular space] <=> CO2 [cytosol] | several | - | - | -
CSNt6: cytosine transport inout via proton symporter | Cytosine [extracellular space] + H+ [extracellular space] <=> Cytosine [cytosol] + H+ [cytosol] | several | - | MBLCLPDI_00275 | -
CYSt2r: L cysteine reversible transport via proton symport | L-Cysteine [extracellular space] + H+ [extracellular space] => L-Cysteine [cytosol] + H+ [cytosol] | several | - | - | -
Coabc: Cobalt transport via ABC system | ATP [cytosol] + Co2+ [extracellular space] + H2O [cytosol] => ADP [cytosol] + Co2+ [cytosol] + H+ [cytosol] + Phosphate [cytosol] | several | - | MBLCLPDI_01864 or MBLCLPDI_01862 or MBLCLPDI_01607 or MBLCLPDI_01606 or MBLCLPDI_01863 or MBLCLPDI_01605 | -
ETOHt: Ethanol reversible transport | Ethanol [extracellular space] <=> Ethanol [cytosol] | several | - | - | -
FUCt: L-fucose transport via proton symport | L-Fucose [extracellular space] + H+ [extracellular space] <=> L-Fucose [cytosol] + H+ [cytosol] | several | - | MBLCLPDI_00447 | -
GCALDt: Glycoaldehydye reversible transport | Glycolaldehyde [extracellular space] <=> Glycolaldehyde [cytosol] | several | - | - | -
GLYCt: Glycerol transport via channel | Glycerol [extracellular space] => Glycerol [cytosol] | several | - | LLMG_RS04450_missing or MBLCLPDI_01908 or LLMG_RS11665_missing | -
GLYt2r: Glycine reversible transport via proton symport | Glycine [extracellular space] + H+ [extracellular space] <=> Glycine [cytosol] + H+ [cytosol] | several | - | MBLCLPDI_01438 or LLMG_RS01930_missing | -
GUAt2r: Guanine reversible transport via proton symport | Guanine [extracellular space] + H+ [extracellular space] => Guanine [cytosol] + H+ [cytosol] | several | - | MBLCLPDI_00275 or MBLCLPDI_00549 | -
H2Ot: H2O transport via diffusion | H2O [extracellular space] <=> H2O [cytosol] | several | - | - | -
HXANt2r: Hypoxanthine reversible transport via proton symport | H+ [extracellular space] + Hypoxanthine [extracellular space] => H+ [cytosol] + Hypoxanthine [cytosol] | several | - | MBLCLPDI_00549 | -
LCTSt: lactose transport in/out via proton symport | H+ [extracellular space] + Lactose [extracellular space] <=> H+ [cytosol] + Lactose [cytosol] | several | - | MBLCLPDI_01213 or MBLCLPDI_01924 | -
LYSt2r: L lysine reversible transport via proton symport | H+ [extracellular space] + L-Lysine [extracellular space] <=> H+ [cytosol] + L-Lysine [cytosol] | several | - | MBLCLPDI_01657 or LLMG_RS01980_missing | -
L_LACt2r: L lactate reversible transport via proton symport | H+ [extracellular space] + L-Lactate [extracellular space] <=> H+ [cytosol] + L-Lactate [cytosol] | several | - | - | -
MALTt2: maltose transport in/out via proton symport | H+ [extracellular space] + Maltose [extracellular space] <=> H+ [cytosol] + Maltose [cytosol] | several | - | MBLCLPDI_00058 | -
MELIBt2: melibiose transport in via symport | H+ [extracellular space] + Melibiose [extracellular space] => H+ [cytosol] + Melibiose [cytosol] | several | - | MBLCLPDI_01924 | -
NACt: Nicotinic acid transport | Nicotinate [extracellular space] => Nicotinate [cytosol] | several | - | - | -
NH4t: Ammonia reversible transport | Ammonium [extracellular space] <=> Ammonium [cytosol] | several | - | MBLCLPDI_01562 | -
NMNP: NMN permease | NMN [extracellular space] => NMN [cytosol] | several | - | LLMG_RS08645_missing | -
OROATP: Orotic acid transport inout via proton symporter | H+ [extracellular space] + Orotate [extracellular space] <=> H+ [cytosol] + Orotate [cytosol] | several | - | - | -
PACALDt: Phenylacetaldehyde transport  extracellular | Phenylacetaldehyde [cytosol] <=> Phenylacetaldehyde [extracellular space] | several | - | - | -
PNTOt2: Pantothenate reversible transport via proton symport | H+ [extracellular space] + (R)-Pantothenate [extracellular space] <=> H+ [cytosol] + (R)-Pantothenate [cytosol] | several | - | - | -
PYRt2: Pyruvate transport in via proton symport | H+ [extracellular space] + Pyruvate [extracellular space] <=> H+ [cytosol] + Pyruvate [cytosol] | several | - | - | -
SUCCt2r: Succinate transport via proton symport | H+ [extracellular space] + Succinate [extracellular space] <=> H+ [cytosol] + Succinate [cytosol] | several | - | - | -
TREt: trehalose transport in/out via proton symport | H+ [extracellular space] + Trehalose [extracellular space] <=> H+ [cytosol] + Trehalose [cytosol] | several | - | MBLCLPDI_00058 | -
3HPPt: 3-hydroxypropanoate transport via diffusion | 3-Hydroxypropanoate [cytosol] <=> 3-Hydroxypropanoate [extracellular space] | several | - | - | -

Genes: MBLCLPDI_00275, MBLCLPDI_01438, LLMG_RS01930_missing, MBLCLPDI_00497, None_missing, MBLCLPDI_01864, MBLCLPDI_01862, MBLCLPDI_01607, MBLCLPDI_01606, MBLCLPDI_01863, MBLCLPDI_01605, MBLCLPDI_00447, LLMG_RS04450_missing, MBLCLPDI_01908, LLMG_RS11665_missing, MBLCLPDI_00549, MBLCLPDI_01213, MBLCLPDI_01924, MBLCLPDI_01657, LLMG_RS01980_missing, MBLCLPDI_00058, MBLCLPDI_01562, LLMG_RS08645_missing